1574624.5 (emmamglass/ProbioticsAndWomensHealth): Glycine, serine and threonine metabolism
Organism: Cutibacterium namnetense
22 reactions and 28 genes.
The model file names no subsystems; reactions are grouped by the subsystem or pathway that their identifiers have in BiGG, VMH, KEGG or MetaCyc, so a group may be only a fragment of its pathway.
Gene identifiers with a prefix, such as pac:PPA1272, appear to be sequence matches in KEGG and can belong to other species.

1. Phosphoglycerate Dehydrogenase, EC 1.1.1.95
   3-Phosphoglycerate + NAD <-> 3-Phosphonooxypyruvate + NADH + H+  (cytosol)
   Genes: pac:PPA1272 or mth:MTH_970

2. 3Php Transaminase, EC 2.6.1.52
   phosphoserine + 2-Oxoglutarate <-> L-Glutamate + 3-Phosphonooxypyruvate  (cytosol)
   Genes: paz:TIA2EST2_02325

3. Homoserine Dehydrogenase, EC 1.1.1.3
   L-Homoserine + NAD <-> NADH + H+ + L-Aspartate4-semialdehyde  (cytosol)
   Genes: pad:TIIST44_08330

4. Aspartate-Semialdehyde Dehydrogenase, EC 1.2.1.11
   4-Phospho-L-aspartate + NADPH + H+ <-> L-Aspartate4-semialdehyde + NADP + Phosphate  (cytosol)
   Genes: pad:TIIST44_06290

5. Homoserine Dehydrogenase, EC 1.1.1.3
   NADP + L-Homoserine <-> NADPH + H+ + L-Aspartate4-semialdehyde  (cytosol)
   Genes: pad:TIIST44_08330

6. Aminoacetone:Oxygen Oxidoreductase(Deaminating), EC 1.4.3.21, 1.4.3.4
   Aminoacetone + H2O + O2 -> NH3 + H2O2 + 2-Oxopropanal  (cytosol)
   Genes: prl:BCB70_05330

7. D-Glycerate Dehydrogenase, EC 1.1.1.26, 1.1.1.29, 1.1.1.81
   NAD + Glycerate <-> Hydroxypyruvate + NADH + H+  (cytosol)
   Genes: pac:PPA2251

8. ATP:L-homoserine O-phosphotransferase, EC 2.7.1.39
   ATP + L-Homoserine -> ADP + H+ + O-Phospho-L-homoserine  (cytosol)
   Genes: rrs:RoseRS_1892 or pad:TIIST44_08340

9. O-Phospho-L-homoserine phospho-lyase (adding water), EC 4.2.3.1, 4.2.99.2
   O-Phospho-L-homoserine + H2O -> L-Threonine + Phosphate  (cytosol)
   Genes: pad:TIIST44_08335 or mid:MIP_04209

10. L-Threonine:NAD+ oxidoreductase, EC 1.1.1.103
   NAD + L-Threonine <-> NADH + H+ + L-2-Amino-acetoacetate  (cytosol)
   Genes: prl:BCB70_04485

11. Acetyl-Coa:Glycine C-Acetyltransferase, EC 2.3.1.29
   Acetyl-CoA + Glycine <-> L-2-Amino-acetoacetate + CoA  (cytosol)
   Genes: pac:PPA0403

12. Betaine-Aldehyde Dehydrogenase, EC 1.2.1.8
   Betaine aldehyde + H2O + NAD <-> BET + NADH + 2 H+  (cytosol)
   Genes: lxy:O159_13180

13. P-Cumic Alcohol:Nadp+ Oxidoreductase, EC 1.2.1.8
   H2O + NADP + Betaine aldehyde <-> NADPH + 2 H+ + BET  (cytosol)
   Genes: lxy:O159_13180

14. Creatine amidinohydrolase, EC 3.5.3.3
   Creatine + H2O -> Urea + Sarcosine  (cytosol)
   Genes: rsk:RSKD131_0051 or rsq:Rsph17025_2498

15. Aspartate Kinase, EC 2.7.2.4
   ATP + L-Aspartate <-> ADP + 4-Phospho-L-aspartate  (cytosol)
   Genes: pac:PPA2148

16. L-O-Phosphoserine phosphohydrolase, EC 3.1.3.3
   H2O + phosphoserine -> Phosphate + L-Serine  (cytosol)
   Genes: pac:PPA2051

17. L-Serine Ammonia-Lyase, EC 4.2.1.13, 4.3.1.17, 4.3.1.19
   L-Serine -> NH3 + Pyruvate  (cytosol)
   Genes: pav:TIA2EST22_01960

18. 5,10-Methylenetetrahydrofolate:glycine hydroxymethyltransferase, EC 2.1.2.1
   L-Serine + Tetrahydrofolate <-> H2O + Glycine + 5-10-Methylenetetrahydrofolate  (cytosol)
   Genes: pra:PALO_08720

19. Arginine-Glycine Transamidinase, EC 2.1.4.1
   Glycine + L-Arginine <-> Glycocyamine + Ornithine  (cytosol)
   Genes: pac:PPA0632

20. Glycine-Cleavage Complex (Lipoylprotein), Mitochondrial, EC 1.4.4.2
   Glycine + H+ + Lipoylprotein <-> CO2 + S-Aminomethyldihydrolipoylprotein  (cytosol)
   Genes: pcn:TIB1ST10_03840

21. S-Aminomethyldihydrolipoylprotein:(6S)-Tetrahydrofolate Aminomethyltransferase (Ammonia-Forming), EC 2.1.2.10
   S-Aminomethyldihydrolipoylprotein + Tetrahydrofolate <-> Dihydrolipolprotein + NH3 + 5-10-Methylenetetrahydrofolate  (cytosol)
   Genes: cacn:RN83_04285 or scz:ABE83_19425 or halj:G9465_05670

22. dihydrolipoylprotein:NAD+ oxidoreductase, EC 1.8.1.4
   NAD + Dihydrolipolprotein <-> Lipoylprotein + NADH + H+  (cytosol)
   Genes: pac:PPA1227 or dru:Desru_3401 or mac:MA_1652

Genes: pav:TIA2EST22_01960, pac:PPA1272, mth:MTH_970, paz:TIA2EST2_02325, pad:TIIST44_06290, pad:TIIST44_08330, pac:PPA0403, prl:BCB70_05330, pac:PPA2251, pad:TIIST44_08335, mid:MIP_04209, rrs:RoseRS_1892, pad:TIIST44_08340, pac:PPA0632, lxy:O159_13180, cacn:RN83_04285, scz:ABE83_19425, halj:G9465_05670, pac:PPA1227, dru:Desru_3401, mac:MA_1652, prl:BCB70_04485, rsk:RSKD131_0051, rsq:Rsph17025_2498, pac:PPA2148, pra:PALO_08720, pac:PPA2051, pcn:TIB1ST10_03840